Oxidative Phosphorylation in Streptomyces coelicolor A3(2)
Subsystem of modelS_change4_glutamate_glutamine_130917_rev_GLUDxi_GLUDyi (tjasakumelj/gem_sco), a genome-scale metabolic model of Streptomyces coelicolor A3(2). It holds 9 reactions and 44 genes.
The model file names no subsystems; reactions are grouped by the subsystem or pathway that their identifiers have in BiGG, VMH, KEGG or MetaCyc, so a group may be only a fragment of its pathway.

reaction | equation | compartment | EC | gene rule | PMID
ATPS4r: ATP synthase (four protons for one ATP) | ADP [cytoplasm] + Phosphate [cytoplasm] + 4 H+ [extracellular] ⇌ 3 H+ [cytoplasm] + H2O [cytoplasm] + ATP [cytoplasm] | several | 3.6.3.14 | (SCO5369 and SCO5368 and SCO5367 and SCO5374 and SCO5373 and SCO5372 and SCO5371 and SCO5370 and SCO5366) or (SCO5369 and SCO5368 and SCO5367 and SCO5374 and SCO5373 and SCO5372 and SCO5371 and SCO5370) | -
NADTRHD: NAD transhydrogenase | NADPH + NAD+ → NADP+ + NADH | cytoplasm | 1.6.1.1, 1.6.1.2, 1.6.1.3 | SCO7622 and SCO7623 | -
THD2: NAD(P) transhydrogenase | NADP+ [cytoplasm] + NADH [cytoplasm] + 2 H+ [extracellular] → NADPH [cytoplasm] + 2 H+ [cytoplasm] + NAD+ [cytoplasm] | several | 1.6.1.1 | SCO7622 and SCO7623 | -
TRDR: thioredoxin reductase (NADPH) | NADPH + H+ + Oxidized thioredoxin → NADP+ + Reduced thioredoxin | cytoplasm | 1.6.4.5, 1.8.1.9 | (SCO3890 or SCO6834 or SCO7298) and (SCO0885 or SCO3889 or SCO5419 or SCO5438) | -
NO3R2: Nitrate reductase (menaquinol-9) | 2 H+ [cytoplasm] + Menaquinol 9 [cytoplasm] + Nitrate [cytoplasm] → H2O [cytoplasm] + Menaquinone 9 [cytoplasm] + 2 H+ [extracellular] + Nitrite [cytoplasm] | several | - | (SCO0216 and SCO0217 and SCO0218 and SCO0219) or (SCO4947 and SCO4948 and SCO4949 and SCO4950) or (SCO6532 and SCO6533 and SCO6534 and SCO6535) or SCO2473 | -
G3PD6: glycerol-3-phosphate dehydrogenase (menaquinone-9) | Glycerol 3-phosphate + Menaquinone 9 → Dihydroxyacetone phosphate + Menaquinol 9 | cytoplasm | - | SCO0670 or SCO1661 or SCO4774 or (SCO7005 and SCO7006) | -
QMO3: quinol monooxygenase (menaquinol 9) | 2 O2 + Menaquinol 9 → 2 H+ + Menaquinone 9 + 2 Superoxide anion | cytoplasm | - | none (spontaneous) | -
NADH10: NADH dehydrogenase (menaquinone-9 & 0 protons) | H+ + NADH + Menaquinone 9 → NAD+ + Menaquinol 9 | cytoplasm | - | SCO3092 or SCO7101 or SCO7319 or SCO6496 or SCO0158 or SCO4119 | -
NTRIR2x: nitrite Reductase (NADH) | 5 H+ + 3 NADH + Nitrite → 2 H2O + 3 NAD+ + Ammonium | cytoplasm | 1.7.1.15, 1.7.1.4 | SCO2487 and SCO2488 | -

Genes: SCO0216, SCO0217, SCO0218, SCO0219, SCO4947, SCO4948, SCO4949, SCO4950, SCO6532, SCO6533, SCO6534, SCO6535, SCO2473, SCO5369, SCO5368, SCO5367, SCO5374, SCO5373, SCO5372, SCO5371, SCO5370, SCO5366, SCO0670, SCO1661, SCO4774, SCO7005, SCO7006, SCO3092, SCO7101, SCO7319, SCO6496, SCO0158, SCO4119, SCO7622, SCO7623, SCO2487, SCO2488, SCO3890, SCO6834, SCO7298, SCO0885, SCO3889, SCO5419, SCO5438